KBase model GCF_000010165.1, a genome-scale metabolic model of Brevibacillus brevis NBRC 100599: subsystems with one or two reactions
The model file names no subsystems; reactions are grouped by the subsystem or pathway that their identifiers have in BiGG, VMH, KEGG or MetaCyc, so a group may be only a fragment of its pathway.

1. Isochorismate pyruvate-hydrolase, EC 3.3.2.1
   H2O + Isochorismate → Pyruvate + 2,3-Dihydroxy-2,3-dihydrobenzoate  (cytosol)
   Genes: BBR47_RS25385 and BBR47_RS16020
2. isochorismate pyruvate-lyase (salicylate-forming), EC 4.2.99.21
   Isochorismate → Pyruvate + SALC  (cytosol)
   Genes: BBR47_RS10940
Subsystem: Biosynthesis of siderophore group nonribosomal peptides

1. (S)-3-Hydroxybutanoyl-CoA:NADP+ oxidoreductase, EC 1.1.1.157
   NADP + (S)-3-Hydroxybutyryl-CoA ⇌ NADPH + H+ + Acetoacetyl-CoA  (cytosol)
   Genes: BBR47_RS27490 and BBR47_RS25000 and BBR47_RS25005
2. 4-Carboxymuconolactone carboxy-lyase, EC 4.1.1.44
   H+ + 4-Carboxymuconolactone → CO2 + 3-oxoadipate-enol-lactone  (cytosol)
   Genes: BBR47_RS23215
Subsystem: Benzoate degradation

1. sn-glycerol 3-phosphate:ubiquinone-8 oxidoreductase, EC 1.1.5.3, 1.1.99.5
   Glycerol-3-phosphate + Ubiquinone-8 → Glycerone-phosphate + Ubiquinol-8  (cytosol)
   Genes: BBR47_RS25185
2. anaerobic glycerol-3-phosphate dehydrogenase, EC 1.1.5.3, 1.1.99.5
   Glycerol-3-phosphate + 2-Demethylmenaquinone 8 → Glycerone-phosphate + 2-Demethylmenaquinol 8  (cytosol)
   Genes: BBR47_RS25185
Subsystem: glycerol-3-phosphate to cytochrome bo oxidase electron transfer

1. diphosphate phosphohydrolase, EC 3.6.1.1
   H2O + PPi → 2 Phosphate + H+  (cytosol)
   Genes: BBR47_RS19735
Subsystem: (aminomethyl)phosphonate degradation

1. L-Serine hydro-lyase (adding homocysteine), EC 4.2.1.22
   L-Serine + Homocysteine ⇌ H2O + Cystathionine  (cytosol)
   Genes: BBR47_RS23925
Subsystem: Methionine Metabolism

1. O3-acetyl-L-serine:thiosulfate 2-amino-2-carboxyethyltransferase (reducing, L-cysteine-forming), EC 2.5.1.47, 2.5.1.49
   H2S2O3 + O-Acetyl-L-serine + trdrd → Acetate + H+ + Sulfite + L-Cysteine + trdox  (cytosol)
   Genes: BBR47_RS01065 and BBR47_RS16090 and BBR47_RS08930 and BBR47_RS25960
Subsystem: Cysteine Metabolism

1. L-gulono-1,4-lactone:oxygen 2-oxidoreductase, EC 1.1.3.8
   O2 + L-Gulonolactone → H2O2 + L-xylo-Hexulonolactone  (cytosol)
   Genes: BBR47_RS27890
2. rxn00449, EC 1.1.3.8
   L-Ascorbate + H+ ⇌ L-xylo-Hexulonolactone  (cytosol)
   Genes: BBR47_RS27890
Subsystem: Ascorbate and aldarate metabolism

1. ATP:acetate phosphotransferase, EC 2.7.2.1, 2.7.2.15
   ATP + Acetate ⇌ ADP + Acetylphosphate  (cytosol)
   Genes: BBR47_RS24760
Subsystem: Taurine and hypotaurine metabolism

1. 1D-myo-Inositol 1-phosphate phosphohydrolase, EC 3.1.3.25
   H2O + Inositol 1-phosphate → Phosphate + L-Inositol  (cytosol)
   Genes: BBR47_RS05975 and BBR47_RS21765 and BBR47_RS21460
2. 1D-myo-Inositol 4-phosphate phosphohydrolase, EC 3.1.3.25
   H2O + Inositol 4-phosphate → Phosphate + L-Inositol  (cytosol)
   Genes: BBR47_RS05975 and BBR47_RS21765 and BBR47_RS21460
Subsystem: Inositol phosphate metabolism

1. dihydroorotic acid (menaquinone-8), EC 1.3.3.1
   S-Dihydroorotate + Menaquinone 8 → Orotate + Menaquinol 8  (cytosol)
   Genes: BBR47_RS24680
Subsystem: Purine and Pyrimidine Biosynthesis

1. rxn04712, EC 4.1.99.-
   Fumarate + 2-Methylnaphthalene → Naphthyl-2-methyl-succinic acid  (cytosol)
   Genes: BBR47_RS10940
2. rxn04713, EC 2.8.3.-
   Succinyl-CoA + Naphthyl-2-methyl-succinic acid ⇌ Succinate + Naphthyl-2-methyl-succinyl-CoA  (cytosol)
   Genes: BBR47_RS10770 and BBR47_RS11265 and BBR47_RS10775 and BBR47_RS11270
Subsystem: Naphthalene degradation

1. UDP-N-acetyl-D-mannosamine:N-acetyl-beta-D-glucosaminyldiphosphoundecaprenol beta-1,4-N-acetylmannosaminyltransferase, EC 2.4.1.187
   UDP-N-acetyl-D-mannosamine + Undecaprenyl diphospho N-acetyl-glucosamine ⇌ UDP + N-Acetyl-beta-D-mannosaminyl-1,4-N-acetyl-D- glucosaminyldiphosphoundecaprenol  (cytosol)
   Genes: BBR47_RS27115
Subsystem: poly(ribitol phosphate) wall teichoic acid biosynthesis I (B. subtilis)

1. (5-Glutamyl)-peptide:amino-acid 5-glutamyltransferase, EC 2.3.2.2
   L-Glutamate + L-3-Cyanoalanine ⇌ H2O + gamma-Glutamyl-beta-cyanoalanine  (cytosol)
   Genes: BBR47_RS18420 and BBR47_RS27755 and BBR47_RS03155
Subsystem: Cyanoamino acid metabolism

1. (2-Aminoethyl)phosphonate:pyruvate aminotransferase, EC 2.6.1.37
   Pyruvate + Ciliatine ⇌ L-Alanine + Phosphonoacetaldehyde  (cytosol)
   Genes: BBR47_RS22535
2. 2-Phosphonoacetaldehyde phosphonohydrolase, EC 3.11.1.1
   H2O + Phosphonoacetaldehyde → Phosphate + H+ + Acetaldehyde  (cytosol)
   Genes: BBR47_RS22540
Subsystem: Phosphonate and phosphinate metabolism

1. glycerol transport in/out via diffusion reversible
   Glycerol [cytosol] ⇌ Glycerol [extracellular space]
   Genes: BBR47_RS25195
Subsystem: glycerol degradation I

1. trans-hexaprenyltranstransferase, EC 2.5.1.-, 2.5.1.30
   Isopentenyldiphosphate + all-trans-Hexaprenyl diphosphate → PPi + H+ + all-trans-Heptaprenyl diphosphate  (cytosol)
   Genes: BBR47_RS12575 and BBR47_RS12600
Subsystem: Teichoic acid biosynthesis

1. acyl-CoA:sn-glycerol-3-phosphate 1-O-acyltransferase, EC 2.3.1.15
   Glycerol-3-phosphate + strcoa → CoA + 1-octadecanoyl-sn-glycerol 3-phosphate  (cytosol)
   Genes: BBR47_RS18185 and BBR47_RS12500
Subsystem: superpathway of phospholipid biosynthesis I (bacteria)

1. Sedoheptulose 1,7-bisphosphate D-glyceraldehyde-3-phosphate-lyase, EC 4.1.2.-, 4.1.2.13
   Sedoheptulose 1,7-bisphosphate ⇌ Glycerone-phosphate + D-Erythrose4-phosphate  (cytosol)
   Genes: BBR47_RS27445
2. D-Fructose 6-phosphate:D-glyceraldehyde-3-phosphate glycolaldehyde transferase, EC 2.2.1.1
   D-fructose-6-phosphate + Glyceraldehyde3-phosphate ⇌ D-Xylulose5-phosphate + D-Erythrose4-phosphate  (cytosol)
   Genes: BBR47_RS21570
Subsystem: Carbon fixation in photosynthetic organisms

1. Undecaprenyl-diphospho-N-acetylmuramoyl-(N-acetylglucosamine)-, EC 6.3.1.2
   ATP + NH3 + Undecaprenyl-diphospho-N-acetylmuramoyl-(N-acetylglucosamine)-L-alanyl-D-glutamyl-L-lysyl-D-alanyl-D-alanine → ADP + Phosphate + H+ + Undecaprenyl-diphospho-N-acetylmuramoyl-(N-acetylglucosamine)-L-alanyl-D-glutaminyl-L-lysyl-D-alanyl-D-alanine  (cytosol)
   Genes: BBR47_RS16860 and BBR47_RS24625
Subsystem: Peptidoglycan Metabolism

1. Uridine permease
   H+ [extracellular space] + Uridine [extracellular space] ⇌ H+ [cytosol] + Uridine [cytosol]
   Genes: BBR47_RS00305 and BBR47_RS11185 and BBR47_RS04075
2. cellobiose transport via PEP:Pyr PTS
   Phosphoenolpyruvate [cytosol] + CELB [extracellular space] ⇌ Pyruvate [cytosol] + cellobiose 6-phoshate [cytosol]
   Genes: (BBR47_RS28295 and BBR47_RS28305) or BBR47_RS28310
Subsystem: Transport, periplasmatic

1. ATP:lipoate adenylyltransferase, EC 2.7.7.63
   ATP + Lipoate ⇌ PPi + Lipoyl-AMP  (cytosol)
   Genes: BBR47_RS11780 and BBR47_RS23365
Subsystem: Lipoic acid metabolism

1. Superoxide:superoxide oxidoreductase, EC 1.15.1.1
   2 H+ + 2 O2- → O2 + H2O2  (cytosol)
   Genes: (BBR47_RS15490 and BBR47_RS05430) or BBR47_RS09230 or BBR47_RS05110
Subsystem: superoxide radicals degradation

1. GTP 7,8-8,9-dihydrolase, EC 3.5.4.16
   H2O + GTP → Formate + H+ + 7,8-Dihydroneopterin 3'-triphosphate  (cytosol)
   Genes: BBR47_RS12550
2. 1,4-dihydroxy-2-naphthoate octaprenyltransferase, EC 2.5.1.74
   1-4-Dihydroxy-2-naphthoate + Farnesylfarnesylgeraniol → CO2 + PPi + 2-Demethylmenaquinol 8  (cytosol)
Subsystem: superpathway of chorismate metabolism

1. Choline sulfate sulfohydrolase, EC 3.1.6.6
   H2O + Choline sulfate → Sulfate + H+ + Choline  (cytosol)
   Genes: BBR47_RS28150
Subsystem: choline-O-sulfate degradation

1. FAD-dependent malate dehydrogenase, EC 1.1.5.4, 1.1.99.16
   L-Malate + Ubiquinone-8 → Oxaloacetate + Ubiquinol-8  (cytosol)
   Genes: BBR47_RS29175
Subsystem: TCA cycle VII (acetate-producers)

1. NADH dehydrogenase (ubiquinone-8 & 3.5 protons), EC 1.6.5.3
   NADH [cytosol] + 4.5 H+ [cytosol] + Ubiquinone-8 [cytosol] ⇌ NAD [cytosol] + 3.5 H+ [extracellular space] + Ubiquinol-8 [cytosol]
   Genes: BBR47_RS27190 and BBR47_RS27210 and BBR47_RS27185 and BBR47_RS27200 and BBR47_RS27220 and BBR47_RS27215 and BBR47_RS27205 and BBR47_RS27195 and BBR47_RS27230 and BBR47_RS27225 and BBR47_RS27180
Subsystem: Oxidoreduction of electron transfer metabolites

1. Farnesyl diphosphate:Isopentenyl diphosphate farnesyl cistransferase, EC 2.5.1.-
   Isopentenyldiphosphate + Farnesyldiphosphate → PPi + H+ + trans,trans,cis-Geranylgeranyl diphosphate  (cytosol)
   Genes: BBR47_RS17300
Subsystem: rubber biosynthesis

1. glutathione gamma-glutamylaminopeptidase, EC 2.3.2.2, 3.4.19.13
   H2O + GSH ⇌ L-Glutamate + Cys-Gly  (cytosol)
   Genes: BBR47_RS18420 and BBR47_RS27755 and BBR47_RS03155
2. L-cysteinylglycine dipeptidase, EC 3.4.11.1, 3.4.11.2, 3.4.11.23
   H2O + Cys-Gly ⇌ Glycine + L-Cysteine  (cytosol)
   Genes: (BBR47_RS25555 and BBR47_RS20400 and BBR47_RS01460) or BBR47_RS23755 or (BBR47_RS11835 and BBR47_RS11365 and BBR47_RS22885)
Subsystem: Glutathione metabolism

1. ATP phosphohydrolase (molybdate-importing), EC 3.6.3.29, 3.A.1.8.-
   H2O [cytosol] + ATP [cytosol] + Molybdate [extracellular space] → ADP [cytosol] + Phosphate [cytosol] + H+ [cytosol] + Molybdate [cytosol]
   Genes: BBR47_RS11725
Subsystem: molybdenum cofactor biosynthesis

1. rxn11040, EC 1.1.1.343, 1.1.1.44
   NAD + 6-Phospho-D-gluconate ⇌ NADH + CO2 + D-Ribulose5-phosphate  (cytosol)
   Genes: BBR47_RS13890
Subsystem: heterolactic fermentation

1. F(1)-ATPase, EC 3.6.3.14, 7.1.2.2
   ADP [cytosol] + Phosphate [cytosol] + 4 H+ [extracellular space] ⇌ H2O [cytosol] + ATP [cytosol] + 3 H+ [cytosol]
   Genes: BBR47_RS27245 and BBR47_RS27260 and BBR47_RS27240 and BBR47_RS27255 and BBR47_RS27250
Subsystem: ATP biosynthesis

1. 6-phospho-beta-glucosidase
   H2O + Salicin-6P → D-glucose-6-phosphate + Saligenin  (cytosol)
   Genes: BBR47_RS28290
2. (R,R)-tartrate carboxy-lyase (D-glycerate-forming), EC 4.1.1.73
   H+ + Tartrate → CO2 + Glycerate  (cytosol)
   Genes: BBR47_RS28225
Subsystem: Carbohydrates and related molecules

1. S-adenosyl-L-methionine:uroporphyrinogen-III C-methyltransferase, EC 2.1.1.107
   S-Adenosyl-L-methionine + UroporphyrinogenIII ⇌ S-Adenosyl-homocysteine + H+ + Precorrin 1  (cytosol)
   Genes: BBR47_RS06660
2. S-adenosyl-L-methionine:precorrin-1 C-methyltransferase, EC 2.1.1.107
   S-Adenosyl-L-methionine + Precorrin 1 ⇌ S-Adenosyl-homocysteine + Precorrin 2  (cytosol)
   Genes: BBR47_RS06660
Subsystem: adenosylcobalamin biosynthesis II (aerobic)

1. dihydronicotinamide adenine dinucleotide-coenzyme Q reductase, EC 1.6.5.2, 1.6.5.3, 1.6.5.9
   NADH + H+ + Ubiquinone-8 → NAD + Ubiquinol-8  (cytosol)
   Genes: BBR47_RS23795 and BBR47_RS09560 and BBR47_RS23875
2. fumarate reductase complex (i.e. FRD, involved in anaerobic respiration, repressed in aerobic respiration), EC 1.3.5.1, 1.3.99.1
   Succinate + Ubiquinone-8 ⇌ Fumarate + Ubiquinol-8  (cytosol)
   Genes: BBR47_RS08755 or BBR47_RS08750 or (BBR47_RS08755 and BBR47_RS08760)
Subsystem: aerobic respiration I (cytochrome c)

1. acetyl-CoA:acetoin O-acetyltransferase, EC 2.3.1.190
   NAD + CoA + ACTN ⇌ NADH + Acetyl-CoA + H+ + Acetaldehyde  (cytosol)
   Genes: BBR47_RS25815 and BBR47_RS25810 and BBR47_RS25800 and BBR47_RS25805
Subsystem: acetoin degradation

1. geranylgeranyl-diphosphate:isopentenyl-diphosphate transtransferase, EC 2.5.1.81
   Isopentenyldiphosphate + Geranylgeranyl diphosphate → PPi + H+ + pendp  (cytosol)
   Genes: BBR47_RS12600 or BBR47_RS12575
Subsystem: ophiobolin F biosynthesis

1. UDP-N-acetyl-D-glucosamine:undecaprenyl-phosphate N-acetyl-D-glucosamine phosphotransferase, EC 2.7.8.33
   UDP-N-acetylglucosamine + Undecaprenylphosphate ⇌ UMP + Undecaprenyl diphospho N-acetyl-glucosamine  (cytosol)
   Genes: BBR47_RS27110 and BBR47_RS03825 and BBR47_RS23140
Subsystem: enterobacterial common antigen biosynthesis

1. PPTT, EC 2.5.1.-, 2.5.1.33
   Isopentenyldiphosphate + pendp → PPi + H+ + all-trans-Hexaprenyl diphosphate  (cytosol)
   Genes: BBR47_RS12600 or BBR47_RS12575
Subsystem: Quinone Biosynthesis

1. S-methylmethionine homocysteine transmethylase, EC 2.1.1.10
   Homocysteine + S-Methyl-L-methionine ⇌ 2 L-Methionine + H+  (cytosol)
   Genes: BBR47_RS15305
Subsystem: L-methionine salvage from L-homocysteine

1. acyl-coenzyme A ligase, EC 6.2.1.3
   ATP + CoA + ocdca → PPi + AMP + H+ + strcoa  (cytosol)
   Genes: BBR47_RS12920 and BBR47_RS14150 and BBR47_RS10795 and BBR47_RS16415 and BBR47_RS16140 and BBR47_RS08670 and BBR47_RS16115 and BBR47_RS08335 and BBR47_RS16120 and BBR47_RS25995 and BBR47_RS14670 and BBR47_RS19935 and BBR47_RS13185 and BBR47_RS16410 and BBR47_RS16130 and BBR47_RS16125 and BBR47_RS14485 and BBR47_RS28335 and BBR47_RS16150 and BBR47_RS19950 and BBR47_RS25980 and BBR47_RS14945 and BBR47_RS15790
2. acyl-coenzyme A ligase, EC 6.2.1.3
   ATP + CoA + Myristic acid → PPi + AMP + H+ + Myristoyl-CoA  (cytosol)
   Genes: BBR47_RS12920 and BBR47_RS14150 and BBR47_RS10795 and BBR47_RS16415 and BBR47_RS16140 and BBR47_RS08670 and BBR47_RS16115 and BBR47_RS08335 and BBR47_RS16120 and BBR47_RS25995 and BBR47_RS14670 and BBR47_RS19935 and BBR47_RS13185 and BBR47_RS16410 and BBR47_RS16130 and BBR47_RS16125 and BBR47_RS14485 and BBR47_RS28335 and BBR47_RS16150 and BBR47_RS19950 and BBR47_RS25980 and BBR47_RS14945 and BBR47_RS15790
Subsystem: long-chain fatty acid activation

1. O-Succinyl-L-homoserine succinate-lyase (adding cysteine), EC 2.5.1.48
   Succinate + H+ + Cystathionine ⇌ L-Cysteine + O-Succinyl-L-homoserine  (cytosol)
   Genes: BBR47_RS15285 and BBR47_RS19415
Subsystem: Methionine and cysteine metabolism

1. 3-Hydroxy-2-methylpropanoate:NAD+ oxidoreductase, EC 1.1.1.31
   NAD + 3-Hydroxyisobutyrate ⇌ NADH + H+ + 3-Oxo-2-methylpropanoate  (cytosol)
   Genes: BBR47_RS15725 or (BBR47_RS25005 and BBR47_RS23250 and BBR47_RS24495)
2. 3-isopropylmalate dehydrogenase
   NAD + 2-Isopropylmalate → NADH + CO2 + 4MOP  (cytosol)
Subsystem: Valine, leucine, and isoleucine metabolism

1. 2-oxoglutarate synthase (rev), EC 1.2.7.3
   CO2 + H+ + Succinyl-CoA + Reducedferredoxin ⇌ CoA + 2-Oxoglutarate + Oxidizedferredoxin  (cytosol)
   Genes: BBR47_RS17035 or BBR47_RS17030
Subsystem: Central Metabolism

1. Succinate:(acceptor) oxidoreductase, EC 1.3.99.1
   Fumarate + FADH2 → FAD + Succinate + H+  (cytosol)
   Genes: BBR47_RS08755 and BBR47_RS08750 and BBR47_RS08760
Subsystem: Carbon fixation pathways in prokaryotes

1. L-Arabitol:NADP+ 1-oxidoreductase, EC 1.1.1.21
   NADP + L-Lyxitol ⇌ NADPH + H+ + L-Arabinose  (cytosol)
   Genes: BBR47_RS21110 and BBR47_RS22940
Subsystem: Pentose and glucuronate interconversions

1. heptosyltransferase IV (LPS core synthesis)
   ADP-L-glycero-D-manno-heptose + glucosyl-glucosyl-galactosyl-glucosyl-inner core oligosaccharide lipid A ⇌ ADP + core oligosaccharide lipid A  (cytosol)
   Genes: BBR47_RS18475
Subsystem: Lipopolysaccharide Biosynthesis / Recycling

1. potassium transport out via proton antiport, EC 2.A.37.-.-
   H+ [extracellular space] + K+ [cytosol] ⇌ H+ [cytosol] + K+ [extracellular space]
   Genes: BBR47_RS08455 or BBR47_RS08520
Subsystem: Channel-type facilitator

1. adenylate kinase (Inorganic triphosphate)
   AMP + Triphosphate ⇌ ADP + PPi  (cytosol)
   Genes: BBR47_RS01455
Subsystem: Nucleotide Metabolism

1. arsenite transporter via uniport
   Arsenite [cytosol] ⇌ Arsenite [extracellular space]
   Genes: BBR47_RS02720
Subsystem: arsenic detoxification (mammals)

1. 4-Nitrophenyl phosphate phosphohydrolase, EC 3.1.3.1, 3.1.3.2, 3.1.3.41
   H2O + 4-Nitrophenyl phosphate → Phosphate + PNP  (cytosol)
   Genes: BBR47_RS01080 and BBR47_RS13765 and BBR47_RS25345
Subsystem: Aminobenzoate degradation

1. (S)-dihydroorotate:quinone oxidoreductase, EC 1.3.3.1, 1.3.5.2
   S-Dihydroorotate + Ubiquinone-8 → Orotate + Ubiquinol-8  (cytosol)
   Genes: BBR47_RS24680
Subsystem: superpathway of histidine, purine, and pyrimidine biosynthesis

1. ATP:Sedoheptulose 7-phosphate 1-phosphotransferase, EC 2.7.1.11
   ATP + Sedoheptulose7-phosphate ⇌ ADP + H+ + Sedoheptulose 1,7-bisphosphate  (cytosol)
   Genes: BBR47_RS07270
Subsystem: sedoheptulose bisphosphate bypass

1. D-glucose-6-phosphate:NADP+ 1-oxidoreductase, EC 1.1.1.363, 1.1.1.49
   NADP + D-glucose-6-phosphate ⇌ NADPH + H+ + 6-phospho-D-glucono-1-5-lactone  (cytosol)
   Genes: BBR47_RS18845
Subsystem: pentose phosphate pathway (oxidative branch) I

1. fatty-acid--CoA ligase (octadecenoate)
   ATP + CoA + octadecenoate → PPi + AMP + Octadecenoyl-CoA  (cytosol)
   Genes: BBR47_RS12920 and BBR47_RS14150 and BBR47_RS10795 and BBR47_RS16415 and BBR47_RS16140 and BBR47_RS08670 and BBR47_RS16115 and BBR47_RS08335 and BBR47_RS16120 and BBR47_RS25995 and BBR47_RS14670 and BBR47_RS19935 and BBR47_RS13185 and BBR47_RS16125 and BBR47_RS16410 and BBR47_RS16130 and BBR47_RS14485 and BBR47_RS28335 and BBR47_RS16150 and BBR47_RS19950 and BBR47_RS25980 and BBR47_RS14945 and BBR47_RS15790
Subsystem: Fatty acid activation

1. b-ketoacyl synthetase (n-C18:1)
   15 NADPH + Acetyl-CoA + 22 H+ + 8 Malonyl-CoA → 7 H2O + 15 NADP + 9 CoA + 8 CO2 + octadecenoate  (cytosol)
Subsystem: Fatty acid synthesis

1. UDPglucose:D-glucose-6-phosphate 1-alpha-D-glucosyltransferase, EC 2.4.1.15
   UDP + Trehalose 6-phosphate → UDP-glucose + D-glucose-6-phosphate  (cytosol)
Subsystem: trehalose biosynthesis I

1. L-Aspartate-4-semialdehyde hydro-lyase (adding pyruvate and cyclizing), EC 4.2.1.52
   Pyruvate + L-Aspartate4-semialdehyde → 2 H2O + H+ + Dihydrodipicolinate  (cytosol)
Subsystem: L-lysine biosynthesis I